A KEGG organism pathway
Organism: Shigella flexneri 2457T (serotype 2a) (Prokaryotes > Bacteria > Enterobacteria > Shigella)
The steps and any description are KEGG's general ones. This genome's genes are matched to them by orthology.

## Interactions and regulation (reference wiring, genes placed by orthology)
- Key: -> activation, -| inhibition, => induced expression, =| repressed expression, --- binding, -+- dissociation, ..> indirect effect, -/- lost interaction, ... state change.
- Orthophosphate is linked to phoR (relation type not given)
- phoR -> phoB (phosphorylation)
- phoB => phoA
- Nitrate/Nitrite is linked to narX (relation type not given)
- narX -> narL (phosphorylation)
- narL =| frdA; frdB; frdC; frdD
- narL => narG; narH; narJ; narI; fdnG; fdnH; fdnI
- Magnesium cation is linked to phoQ (relation type not given)
- phoQ -> phoP (phosphorylation)
- Polymyxin B is linked to phoQ (relation type not given)
- Potassium cation is linked to envZ (relation type not given)
- envZ -> ompR (phosphorylation)
- ompR => ompC; ompF/S2105 [ompF]
- D-Glucose 6-phosphate is linked to uhpC (relation type not given)
- uhpC -> uhpB
- uhpB -> uhpA (phosphorylation)
- uhpA => uhpT
- narP => fdnG; fdnH; fdnI
- rstB -> rstA (phosphorylation)
- cpxA -> cpxR (phosphorylation)
- cpxR => htrA; yqjB
- yqjB -> envZ
- creC -> creB (phosphorylation)
- D-Glucose is linked to the complex of rcsC + rcsF (relation type not given)
- the complex of rcsC + rcsF -> yojN (phosphorylation)
- yojN -> the complex of rcsA + rcsB (phosphorylation)
- sdiA -> uvrY
- csrA => barA
- barA -> uvrY (phosphorylation)
- Fe3+ is linked to basS (relation type not given)
- basS -> basR (phosphorylation)
- basR => S2465 [arnB]
- Copper is linked to ybcZ (relation type not given)
- ybcZ -> ylcA (phosphorylation)
- ylcA => ylcB; ylcC; ybdE
- baeS -> baeR (phosphorylation)
- baeR => yegB; acrD
- baeR =| yegO
- evgS -> evgA (phosphorylation)
- evgA =| emrK; emrY
- evgA => S1655 [safA]
- S1655 [safA] -> phoQ
- L-Noradrenaline/L-Adrenaline -> ygiY
- ygiY -> ygiX (phosphorylation)
- ygiX => fliC; motA; flhC
- Ubiquinone/Menaquinone/2-Demethylmenaquinone -| arcB
- arcB -> arcA (phosphorylation)
- torR => torC
- glnD -> glnB
- glnB -> glnL
- glnL -> glnG (phosphorylation)
- glnG => glnA
- Zinc cation/Lead is linked to hydH (relation type not given)
- hydH -> hydG (phosphorylation)
- hydG => yjaI
- Nitrogen is linked to glnL (relation type not given)
- L-Noradrenaline/L-Adrenaline is linked to ygiY (relation type not given)
- ygiY -> yfhK (indirect effect)
- yfhK -> the complex of yfhA + rpoN (phosphorylation)
- the complex of cheA + tsr group (tsr, tar, trg, tap) + cheW -> cheY; cheB (phosphorylation)
- cheB -| tsr group (demethylation)
- cheR -> tsr group (methylation)
- Fumarate is linked to yjdH (relation type not given)
- yjdH -> yjdG (phosphorylation)
- yjdG => dcuB
- Pyruvate -> yehU
- yehU -> yehT (phosphorylation)
- yehT => yjiY
- S2585 [pyrR] => yhjX

## Genes
- phoR (S0345): positive and negative sensor protein for pho regulon [K07636; EC 2.7.13.3]
- phoB (S0344): positive response regulator for pho regulon [K07657]
- phoA (S0252): alkaline phosphatase [K01077; EC 3.1.3.1]
- pstS (S4045): high-affinity phosphate-specific transport protein; periplasmic phosphate-binding protein [K02040]
- phoQ (S1231): sensor protein PhoQ [K07637; EC 2.7.13.3]
- phoP (S1232): transcriptional regulatory protein [K07660]
- envZ (S4340): protein histidine kinase/phosphatase sensor for OmpR, modulates expression of ompF and ompC [K07638; EC 2.7.13.3]
- ompR (S4339): response regulator (sensor, EnvZ) [K07659]
- ompC (S2429): outer membrane protein 1b (Ib;c) [K09475]
- ompF (S0990): outer membrane protein 1a (Ia;b;F) [K09476]
- S2105: putative outer membrane pore protein [K09476]
- cpxA (S3758): probable sensor protein (histidine protein kinase) [K07640; EC 2.7.13.3]
- cpxR (S3757): transcriptional regulator in 2-component system [K07662]
- yqjB (S3347): hypothetical protein [K25864]
- rstB (S1763): sensor histidine protein kinase, RstA regulator [K07639; EC 2.7.13.3]
- rstA (S1761): response transcriptional regulatory protein (RstB sensor) [K07661]
- htrA (S0156): periplasmic serine protease Do, heat shock protein HtrA [K04771; EC 3.4.21.107]
- creC (S4702): catabolite repression sensor kinase for PhoB, alternative sensor for pho regulon [K07641; EC 2.7.13.3]
- creB (S4701): catabolic regulation response regulator [K07663]
- baeS (S2268): sensor protein for BaeR [K07642; EC 2.7.13.3]
- baeR (S2269): transcriptional response regulatory protein (sensor BaeS) [K07664]
- yegO (S2266): hypothetical protein [K07789]
- yegB (S2267): putative transport protein [K18326]
- acrD (S2663): multidrug resistance protein [K18324]
- basS (S3619): sensor protein for BasR [K07643; EC 2.7.13.3]
- basR (S3620): transcriptional regulatory protein [K07771]
- S2465: putative enzyme [K07806; EC 2.6.1.87]
- ybcZ (S0479): putative 2-component sensor protein [K07644; EC 2.7.13.3]
- ylcA (S0480): putative 2-component transcriptional regulator [K07665]
- ylcB (S0481): putative resistance protein [K07796]
- ylcC (S0482): hypothetical protein [K07810]
- ybdE (S0490): putative inner membrane component for iron transport [K07787]
- ygiY (S3271): putative 2-component sensor protein [K07645; EC 2.7.13.3]
- ygiX (S3270): putative 2-component transcriptional regulator [K07666]
- flhC (S2031): flagellar transcriptional activator FlhC [K02402]
- fliC (S2062): flagellin [K02406]
- motA (S2030): proton conductor component of motor [K02556]
- kdpA (S0609): ATPase of high-affinity potassium transport system, A chain [K01546]
- kdpC (S0611): potassium-transporting ATPase [K01548]
- torR (S1065): TorCAD response regulator [K07772]
- torC (S1066): trimethylamine N-oxide reductase, cytochrome c-type subunit [K03532]
- arcB (S3468): histidine protein kinase/phosphatase, aerobic respiration sensor-response protein, sensor for arcA [K07648; EC 2.7.13.3]
- arcA (S4704): negative response regulator of genes in aerobic pathways (sensors, ArcB and CpxA) [K07773]
- dnaA (S4009): replication initiation protein DnaA [K02313]
- fepA (S0502): ferrienterobactin receptor precursor [K19611]
- citC (S0542): citrate lyase synthetase (citrate (pro-3S)-lyase ligase [K01910; EC 6.2.1.22]
- citD (S0541): citrate lyase acyl carrier protein (gamma chain) [K01646]
- citE (S0540): citrate lyase beta chain (acyl lyase subunit) [K01644; EC 4.1.3.34]
- citF (S0539): citrate lyase alpha chain [K01643; EC 2.8.3.10]
- ybdU (S0538): hypothetical protein [K05964; EC 2.7.7.61]
- citG (S0537): hypothetical protein [K05966; EC 2.4.2.52]
- yjdH (S3632): putative 2-component sensor protein [K07701; EC 2.7.13.3]
- yjdG (S3631): putative 2-component transcriptional regulator [K07703]
- dcuB (S3630): anaerobic dicarboxylate transport [K07792]
- sfcA (S1879): NAD-linked malate dehydrogenase (malic enzyme) [K00027; EC 1.1.1.38]
- yehU (S2325): putative 2-component sensor protein [K27882; EC 2.7.13.3]
- yehT (S2324): hypothetical protein [K27883]
- yjiY (S4642): putative carbon starvation protein [K23676]
- S2585: putative 2-component transcriptional regulator [K27885]
- yhjX (S4188): putative resistance protein [K08177]
- narX (S1309): nitrate/nitrite sensor protein NarX [K07673; EC 2.7.13.3]
- narL (S1308): nitrate/nitrite response regulator protein NarL [K07684]
- narP (S2407): nitrate/nitrite response regulator (sensor NarQ) [K07685]
- narG (S1311): nitrate reductase 1 alpha subunit [K00370; EC 1.7.5.1, 1.7.99.-]
- narH (S1312): nitrate reductase 1, beta subunit [K00371; EC 1.7.5.1, 1.7.99.-]
- narI (S1314): nitrate reductase 1, cytochrome b(NR), gamma subunit [K00374; EC 1.7.5.1, 1.7.99.-]
- narJ (S1313): nitrate reductase 1, delta subunit [K00373]
- fdnG (S1884): formate dehydrogenase-N, nitrate-inducible, alpha subunit [K08348; EC 1.17.5.3]
- fdnH (S1883): formate dehydrogenase-N, nitrate-inducible, iron-sulfur beta subunit [K08349]
- fdnI (S1882): formate dehydrogenase-N, nitrate-inducible, cytochrome B556(Fdn) gamma subunit [K08350]
- frdA (S4577): fumarate reductase, anaerobic, flavoprotein subunit [K00244; EC 1.3.5.1]
- frdB (S4576): fumarate reductase, anaerobic, iron-sulfur protein subunit [K00245; EC 1.3.5.1]
- frdC (S4575): fumarate reductase, anaerobic, membrane anchor polypeptide [K00246]
- frdD (S4574): fumarate reductase, anaerobic, membrane anchor polypeptide [K00247]
- uhpC (S3974): regulator of uhpT [K07783]
- uhpB (S3975): sensor histidine protein kinase, phosphorylates UhpA [K07675; EC 2.7.13.3]
- uhpA (S3976): response regulator [K07686]
- uhpT (S3973): hexose phosphate transport protein [K07784]
- rcsF (S0189): exopolysaccharide synthesis regulator [K06080]
- rcsC (S2433): sensor for ctr capsule biosynthesis, probable histidine kinase acting on RcsB [K07677; EC 2.7.13.3]
- yojN (S2431): putative 2-component sensor protein [K07676; EC 2.7.13.3]
- rcsA (S2090): positive regulator for ctr capsule biosynthesis, positive transcription factor [K07781]
- rcsB (S2432): positive response regulator for colanic capsule biosynthesis, (sensor, RcsC) [K07687]
- barA (S2993): sensor-regulator [K07678; EC 2.7.13.3]
- uvrY (S2053): putative 2-component transcriptional regulator [K07689]
- sdiA (S2055): transcriptional regulator of ftsQAZ gene cluster [K07782]
- csrA (S2910): carbon storage regulator [K03563]
- evgS (S2574): putative sensor for regulator EvgA [K07679; EC 2.7.13.3]
- evgA (S2573): putative positive transcription regulator (sensor EvgS) [K07690]
- emrK (S2572): multidrug resistance protein K [K07797]
- emrY (S2571): multidrug resistance protein Y [K07786]
- S1655: hypothetical protein [K23236]
- ampC (S4573): beta-lactamase [K01467; EC 3.5.2.6]
- yraI (S3397): putative chaperone [K07346]
- fimC (S4463): periplasmic chaperone [K07346]
- ycbS (S1006): putative outer membrane protein [K07347]
- yehB (S2296): putative outer membrane protein [K07347]
- lpfC (S4048): putative long polar fimbriae [K07347]
- S4254: probable fimbrial protein remnant [K07347]
- S3211: hypothetical protein [K02651]
- glnD (S0160): PII-uridylyltransferase [K00990; EC 2.7.7.59]
- glnB (S2772): regulatory protein P-II for glutamine synthetase [K04751]
- glnL (S3807): histidine protein kinase sensor for GlnG regulator (nitrogen regulator II, NRII) [K07708; EC 2.7.13.3]
- glnG (S3808): sensor glnL response regulator (nitrogen regulator I, NRI) [K07712]
- glnA (S3806): glutamine synthetase [K01915; EC 6.3.1.2]
- hydH (S3660): sensor kinase for HydG, hydrogenase 3 activity [K07709; EC 2.7.13.3]
- hydG (S3659): response regulator of hydrogenase 3 activity (sensor HydH) [K07713]
- yjaI (S3661): hypothetical protein [K07803]
- yqeF (S3052): putative acyltransferase [K00626; EC 2.3.1.9]
- dctA (S4207): C4-dicarboxylate transport protein [K11103]
- rpoN (S3460): sigma(54 or 60) factor of RNA polymerase [K03092]
- yfhK (S2775): putative 2-component sensor protein [K07711; EC 2.7.13.3]
- yfhA (S2773): putative 2-component transcriptional regulator [K07715]
- hyaA (S1040): hydrogenase-1 small subunit [K06282; EC 1.12.99.6]
- S3245: putative hydrogenase subunit [K06282; EC 1.12.99.6]
- hyaB (S1041): hydrogenase-1 large subunit [K06281; EC 1.12.99.6]
- hybC (S3242): hydrogenase-2 large subunit [K06281; EC 1.12.99.6]
- hyaC (S1042): probable Ni/Fe-hydrogenase 1 b-type cytochrome subunit [K03620]
- cheR (S2024): response regulator for chemotaxis; protein glutamate methyltransferase [K00575; EC 2.1.1.80]
- tsr (S4656): methyl-accepting chemotaxis protein I, serine sensor receptor [K05874]
- tar (S2026): methyl-accepting chemotaxis protein II, aspartate sensor receptor [K05875]
- trg (S1485): methyl-accepting chemotaxis protein III, ribose sensor receptor [K05876]
- tap (S2025): methyl-accepting chemotaxis protein IV, peptide sensor receptor [K05877]
- cheW (S2027): positive regulator of CheA protein activity [K03408]
- cheA (S2028): chemotaxis protein CheA [K03407; EC 2.7.13.3]
- cheY (S2022): chemotaxis protein CheY [K03413]
- cheB (S2023): response regulator for chemotaxis (cheA sensor); protein methylesterase [K03412; EC 3.1.1.61, 3.5.1.44]
- S3152: hypothetical protein [K11688]
- S3153: hypothetical protein [K11689]
- S3155: putative membrane protein [K11690]
- S4145: putative membrane protein [K11690]
- gltL (S0651): ATP-binding protein of glutamate/aspartate transport system [K10004; EC 7.4.2.1]
- gltK (S0650): glutamate/aspartate transport system permease [K10002]
- gltJ (S0649): glutamate/aspartate transport system permease [K10003]
- ybeJ (S0648): putative periplasmic binding transport protein [K10001]
- crp (S4387): cyclic AMP receptor protein [K10914]
- ybaS (S0437): putative glutaminase [K01425; EC 3.5.1.2]
- yneH (S1696): putative glutaminase [K01425; EC 3.5.1.2]
- cydA (S0577): cytochrome d terminal oxidase, polypeptide subunit I [K00425; EC 7.1.1.7]
- appC (S1046): probable third cytochrome oxidase, subunit I [K00425; EC 7.1.1.7]
- cydB (S0576): cytochrome d terminal oxidase polypeptide subunit II [K00426; EC 7.1.1.7]
- appB (S1047): probable third cytochrome oxidase, subunit II [K00426; EC 7.1.1.7]
- tolC (S3280): outer membrane channel TolC [K12340]
- yccZ (S1052): BexD-like protein [K01991]
- wza (S2250): putative polysaccharide export protein [K01991]
- yccY (S1051): putative phosphatase [K25307; EC 3.1.3.48]
- wzb (S2249): probable protein-tyrosine-phosphatase [K25307; EC 3.1.3.48]
- S2248: hypothetical protein [K16692; EC 2.7.10.3]
- wecB (S3900): UDP-N-acetyl glucosamine-2-epimerase [K01791; EC 5.1.3.14]
- wecC (S3899): UDP-N-acetyl-D-mannosaminuronic acid dehydrogenase [K02472; EC 1.1.1.336]
- ybhC (S0940): putative pectinesterase [K01051; EC 3.1.1.11]
- flgM (S1155): flagellar protein FlgM [K02398]

This pathway is Two-component system - Shigella flexneri 2457T (serotype 2a).
KEGG pathway sfx02020
Class: Environmental Information Processing > Signal transduction

Two-component signal transduction systems enable bacteria to sense, respond, and adapt to changes in their environment or in their intracellular state. Each two-component system consists of a sensor protein-histidine kinase (HK) and a response regulator (RR). In the prototypical two-component pathway, the sensor HK phosphorylates its own conserved His residue in response to a signal(s) in the environment. Subsequently, the phosphoryl group of HK is transferred onto a specific Asp residue on the RR. The activated RR can then effect changes in cellular physiology, often by regulating gene expression. Two-component pathways thus often enable cells to sense and respond to stimuli by inducing changes in transcription.
